Oxidative Phosphorylation in Aliivibrio fischeri ES114
Subsystem of KBase model GCF_000011805.1, a genome-scale metabolic model of Aliivibrio fischeri ES114. It holds 15 reactions and 28 genes.
The model file names no subsystems; reactions are grouped by the subsystem or pathway that their identifiers have in BiGG, VMH, KEGG or MetaCyc, so a group may be only a fragment of its pathway.

- 2 H+ [cytosol] + H2 [cytosol] + Ubiquinone-8 [cytosol] => 2 H+ [extracellular space] + Ubiquinol-8 [cytosol]. hydrogenase (ubiquinone-8: 2 protons) (EC 1.18.99.1), encoded by cydA [VF_0953].
- FADH2 + Ubiquinone-8 => FAD + H+ + Ubiquinol-8 in the cytosol. succinate dehyrdogenase, encoded by (frdA [VF_2334] and VF_RS12155 [VF_2335] and VF_RS04310 [VF_0822] and sdhA [VF_0821]) or sdhC [VF_0819] or sdhD [VF_0820].
- NADH [cytosol] + NADP [cytosol] + 2 H+ [extracellular space] <=> NAD [cytosol] + NADPH [cytosol] + 2 H+ [cytosol]. NAD(P) transhydrogenase (EC 1.6.1.1), encoded by (pntB [VF_A0585] and pntA [VF_A0586]) or sthA [VF_2439].
- H+ [cytosol] + (CH3)3NO [cytosol] + 2-Demethylmenaquinol 8 [extracellular space] <=> H2O [cytosol] + (CH3)3N [cytosol] + 2-Demethylmenaquinone 8 [extracellular space]. Trimethylamine N-oxide reductase (demethylmenaquinol 8), encoded by torC [VF_A0298] or torA [VF_A0299] or VF_RS14430 [VF_A0189].
- H+ + (CH3)3NO + Menaquinol 8 <=> H2O + (CH3)3N + Menaquinone 8 in the cytosol. Trimethylamine N-oxide reductase (menaquinol 8), encoded by VF_RS13890 [VF_A0080] and VF_RS13900 [VF_A0082] and VF_RS13895 [VF_A0081].
- H+ + (CH3)3NO + 2-Demethylmenaquinol 8 <=> H2O + (CH3)3N + 2-Demethylmenaquinone 8 in the cytosol. Trimethylamine N-oxide reductase (demethylmenaquinol 8), encoded by VF_RS13890 [VF_A0080] and VF_RS13900 [VF_A0082] and VF_RS13895 [VF_A0081].
- H+ [cytosol] + (CH3)3NO [cytosol] + Menaquinol 8 [extracellular space] <=> H2O [cytosol] + (CH3)3N [cytosol] + Menaquinone 8 [extracellular space]. Trimethylamine N-oxide reductase (menaquinol 8), encoded by torC [VF_A0298] or torA [VF_A0299] or VF_RS14430 [VF_A0189].
- NADH + H+ + 2-Demethylmenaquinone 8 => NAD + 2-Demethylmenaquinol 8 in the cytosol. quinone reductase (EC 1.6.5.2, 1.6.5.3), encoded by VF_RS12295 [VF_2364] and VF_RS05935 [VF_1143].
- DMSO + 2-Demethylmenaquinol 8 <=> H2O + Methyl sulfide + 2-Demethylmenaquinone 8 in the cytosol. Dimethyl sulfoxide reductase (Demethylmenaquinol 8), encoded by VF_RS13890 [VF_A0080] and VF_RS13895 [VF_A0081] and VF_RS13900 [VF_A0082].
- DMSO + Menaquinol 8 <=> H2O + Methyl sulfide + Menaquinone 8 in the cytosol. Dimethyl sulfoxide reductase (Menaquinol 8), encoded by VF_RS13890 [VF_A0080] and VF_RS13895 [VF_A0081] and VF_RS13900 [VF_A0082].
- NADH + H+ + Menaquinone 8 => NAD + Menaquinol 8 in the cytosol. NADH dehydrogenase (menaquinone-8 & 0 protons) (EC 1.6.5.3), encoded by VF_RS12295 [VF_2364] and VF_RS05935 [VF_1143].
- 2 H+ [cytosol] + Nitrate [cytosol] + Menaquinol 8 [cytosol] <=> H2O [cytosol] + 2 H+ [extracellular space] + Nitrite [cytosol] + Menaquinone 8 [cytosol]. Nitrate reductase (Menaquinol-8), encoded by nirB [VF_0776] or napA [VF_1905].
- Glycerol-3-phosphate + Menaquinone 8 => Glycerone-phosphate + Menaquinol 8 in the cytosol. glycerol-3-phosphate dehydrogenase (menaquinone-8) (EC 1.1.99.5), encoded by glpD [VF_A0239] or (glpA [VF_A0250] and glpB [VF_A0249]).
- 0.5 O2 [cytosol] + 2 H+ [cytosol] + Menaquinol 8 [cytosol] => H2O [cytosol] + 2 H+ [extracellular space] + Menaquinone 8 [cytosol]. cytochrome oxidase bd (menaquinol-8: 2 protons), encoded by VF_RS11540 [VF_2218] or cydA [VF_0953] or petA [VF_2220] or cydB [VF_0954] or sdhC [VF_0819].
- 2 H+ [cytosol] + Nitrate [cytosol] + Ubiquinol-8 [cytosol] => H2O [cytosol] + 2 H+ [extracellular space] + Nitrite [cytosol] + Ubiquinone-8 [cytosol]. Nitrate reductase (Ubiquinol-8) (EC 1.7.99.4), encoded by napA [VF_1905] or (VF_RS09870 [VF_1904] and VF_RS09865 [VF_1903]).

Genes: cydA, frdA, VF_RS12155, VF_RS04310, sdhA, sdhC, sdhD, VF_RS13890, VF_RS13900, VF_RS13895, VF_RS12295, VF_RS05935, pntB, pntA, sthA, glpD, glpA, glpB, nirB, napA, torC, torA, VF_RS14430, VF_RS09870, VF_RS09865, VF_RS11540, petA, cydB